One subsystem of Lactobacillus salivarius strain LMG 14476 (Tjmoutinho/Lactobacillus), a genome-scale metabolic model of Ligilactobacillus salivarius: 17 reactions and 21 genes.
The model file names no subsystems; reactions are grouped by the subsystem or pathway that their identifiers have in BiGG, VMH, KEGG or MetaCyc, so a group may be only a fragment of its pathway.

1. ATP:L-aspartate 4-phosphotransferase, EC 2.7.2.4
   ATP + L-Aspartate <=> ADP + 4-Phospho-L-aspartate  (cytosol)
   Genes: 1624__SBML_DOT0SBML_DOT__peg_._1160

2. L-Aspartate-4-semialdehyde:NADP+ oxidoreductase (phosphorylating), EC 1.2.1.11
   NADPH + H+ + 4-Phospho-L-aspartate => NADP + Phosphate + L-Aspartate4-semialdehyde  (cytosol)
   Genes: 1624__SBML_DOT0SBML_DOT__peg_._297 or 1624__SBML_DOT0SBML_DOT__peg_._297

3. L-Homoserine:NAD+ oxidoreductase, EC 1.1.1.3
   NAD + L-Homoserine <=> NADH + H+ + L-Aspartate4-semialdehyde  (cytosol)
   Genes: 1624__SBML_DOT0SBML_DOT__peg_._1658 or 1624__SBML_DOT0SBML_DOT__peg_._1658

4. L-Homoserine:NADP+ oxidoreductase, EC 1.1.1.3
   NADP + L-Homoserine <=> NADPH + H+ + L-Aspartate4-semialdehyde  (cytosol)
   Genes: 1624__SBML_DOT0SBML_DOT__peg_._1658 or 1624__SBML_DOT0SBML_DOT__peg_._1658

5. ATP:(R)-glycerate 3-phosphotransferase, EC 2.7.1.31
   ATP + Glycerate <=> ADP + H+ + 3-Phosphoglycerate  (cytosol)
   Genes: 1624__SBML_DOT0SBML_DOT__peg_._1844 or 1624__SBML_DOT0SBML_DOT__peg_._1809

6. 3-Phospho-D-glycerate:NAD+ 2-oxidoreductase, EC 1.1.1.95
   NAD + 3-Phosphoglycerate <=> NADH + H+ + 3-Phosphonooxypyruvate  (cytosol)
   Genes: 1624__SBML_DOT0SBML_DOT__peg_._1203 or 1624__SBML_DOT0SBML_DOT__peg_._18

7. 3-Phosphoserine:2-oxoglutarate aminotransferase, EC 2.6.1.52
   2-Oxoglutarate + phosphoserine <=> L-Glutamate + 3-Phosphonooxypyruvate  (cytosol)
   Genes: 1624__SBML_DOT0SBML_DOT__peg_._17

8. ATP:L-homoserine O-phosphotransferase, EC 2.7.1.39
   ATP + L-Homoserine <=> ADP + H+ + O-Phospho-L-homoserine  (cytosol)
   Genes: 1624__SBML_DOT0SBML_DOT__peg_._1657

9. O-phospho-L-homoserine phosphate-lyase (adding water;L-threonine-forming), EC 4.2.3.1, 4.2.99.2
   H2O + O-Phospho-L-homoserine => Phosphate + L-Threonine  (cytosol)
   Genes: 1624__SBML_DOT0SBML_DOT__peg_._1660

10. L-Arginine:glycine amidinotransferase, EC 2.1.4.1
   Glycine + L-Arginine <=> Ornithine + Glycocyamine  (cytosol)
   Genes: 1624__SBML_DOT0SBML_DOT__peg_._2061 or 1624__SBML_DOT0SBML_DOT__peg_._2127

11. rxn12191, EC 1.1.1.-, 1.1.1.1
   NADP + Choline <=> NADPH + H+ + Betaine aldehyde  (cytosol)
   Genes: 1624__SBML_DOT0SBML_DOT__peg_._1858 or 1624__SBML_DOT0SBML_DOT__peg_._1883 or 1624__SBML_DOT0SBML_DOT__peg_._2074

12. choline dehydrogenase, EC 1.1.1.1
   NAD + Choline <=> NADH + H+ + Betaine aldehyde  (cytosol)
   Genes: 1624__SBML_DOT0SBML_DOT__peg_._1858 or 1624__SBML_DOT0SBML_DOT__peg_._1883 or 1624__SBML_DOT0SBML_DOT__peg_._2074

13. L-cystathionine cysteine-lyase (deaminating; 2-oxobutanoate-forming), EC 4.4.1.1
   H2O + Cystathionine => NH3 + L-Cysteine + 2-Oxobutyrate  (cytosol)
   Genes: 1624__SBML_DOT0SBML_DOT__peg_._454

14. L-serine hydro-lyase (adding hydrogen sulfide, L-cysteine-forming), EC 4.2.1.22
   L-Serine + H+ + H2S <=> H2O + L-Cysteine  (cytosol)
   Genes: 1624__SBML_DOT0SBML_DOT__peg_._453

15. L-serine ammonia-lyase, EC 4.2.1.13, 4.3.1.17, 4.3.1.19
   L-Serine => NH3 + Pyruvate  (cytosol)
   Genes: 1624__SBML_DOT0SBML_DOT__peg_._2110 and 1624__SBML_DOT0SBML_DOT__peg_._2111

16. 5,10-Methylenetetrahydrofolate:glycine hydroxymethyltransferase, EC 2.1.2.1
   H2O + Glycine + 5-10-Methylenetetrahydrofolate <=> L-Serine + Tetrahydrofolate  (cytosol)
   Genes: 1624__SBML_DOT0SBML_DOT__peg_._874

17. S-aminomethyldihydrolipoylprotein:(6S)-tetrahydrofolate aminomethyltransferase (ammonia-forming), EC 2.1.2.10
   Tetrahydrofolate + S-Aminomethyldihydrolipoylprotein => NH3 + 5-10-Methylenetetrahydrofolate + Dihydrolipolprotein  (cytosol)
   Genes: 1624__SBML_DOT0SBML_DOT__peg_._709

Genes: 1624__SBML_DOT0SBML_DOT__peg_._2110, 1624__SBML_DOT0SBML_DOT__peg_._2111, 1624__SBML_DOT0SBML_DOT__peg_._1160, 1624__SBML_DOT0SBML_DOT__peg_._1844, 1624__SBML_DOT0SBML_DOT__peg_._1809, 1624__SBML_DOT0SBML_DOT__peg_._874, 1624__SBML_DOT0SBML_DOT__peg_._1658, 1624__SBML_DOT0SBML_DOT__peg_._297, 1624__SBML_DOT0SBML_DOT__peg_._1657, 1624__SBML_DOT0SBML_DOT__peg_._2061, 1624__SBML_DOT0SBML_DOT__peg_._2127, 1624__SBML_DOT0SBML_DOT__peg_._1858, 1624__SBML_DOT0SBML_DOT__peg_._1883, 1624__SBML_DOT0SBML_DOT__peg_._2074, 1624__SBML_DOT0SBML_DOT__peg_._1660, 1624__SBML_DOT0SBML_DOT__peg_._453, 1624__SBML_DOT0SBML_DOT__peg_._1203, 1624__SBML_DOT0SBML_DOT__peg_._18, 1624__SBML_DOT0SBML_DOT__peg_._709, 1624__SBML_DOT0SBML_DOT__peg_._454, 1624__SBML_DOT0SBML_DOT__peg_._17

Subsystem: Glycine, serine and threonine metabolism